Organism: Homo sapiens
Category: Metabolite Pathway / Metabolic

Reactions:
1. NADH + Dihydroxyacetone phosphate + Hydrogen Ion => NAD + Glycerol 3-phosphate; enzyme: Glycerol-3-phosphate dehydrogenase [NAD(+)], cytoplasmic (GPD1)
2. Palmitoleyl-CoA + Glycerol 3-phosphate => Coenzyme A + LPA(16:1(9Z)/0:0); enzyme: Glycerol-3-phosphate acyltransferase 1, mitochondrial (GPAM)
3. LPA(16:1(9Z)/0:0) + Docosadienoyl-CoA => Coenzyme A + PA(16:1(9Z)/22:2(13Z,16Z)); enzyme: 1-acyl-sn-glycerol-3-phosphate acyltransferase alpha (AGPAT1)
4. Water + PA(16:1(9Z)/22:2(13Z,16Z)) => DG(16:1(9Z)/22:2(13Z,16Z)/0:0) + Phosphate; enzyme: Phosphatidate phosphatase LPIN1 (LPIN1)
5. DG(16:1(9Z)/22:2(13Z,16Z)/0:0) + Oleoyl-CoA => Coenzyme A + TG(16:1(9Z)/22:2(13Z,16Z)/18:1(9Z)); enzyme: Diacylglycerol O-acyltransferase 1 (DGAT1)

Linked pathways:
Glycolysis via Dihydroxyacetone phosphate

Proteins:
Glycerol-3-phosphate acyltransferase 1, mitochondrial (GPAM, Q9HCL2); Glycerol-3-phosphate dehydrogenase [NAD(+)], cytoplasmic (GPD1, P21695); 1-acyl-sn-glycerol-3-phosphate acyltransferase alpha (AGPAT1, Q99943); Diacylglycerol O-acyltransferase 1 (DGAT1, O75907); Phosphatidate phosphatase LPIN1 (LPIN1, Q14693)

Metabolites:
Coenzyme A; DG(16:1(9Z)/22:2(13Z,16Z)/0:0); Dihydroxyacetone phosphate; Docosadienoyl-CoA; Glycerol 3-phosphate; Hydrogen Ion; LPA(16:1(9Z)/0:0); NAD; NADH; Oleoyl-CoA; PA(16:1(9Z)/22:2(13Z,16Z)); Palmitoleyl-CoA; Phosphate; TG(16:1(9Z)/22:2(13Z,16Z)/18:1(9Z)); Water

Description:
A triglyceride (TG, triacylglycerol, TAG, or triacylglyceride) is an ester derived from glycerol and three fatty acids. Triglycerides are the main constituents of body fat in humans and other animals, as well as vegetable fat. They are also present in the blood to enable the bidirectional transference of adipose fat and blood glucose from the liver, and are a major component of human skin oils. (Wikipedia) De novo biosynthesis of triglycerides is also known as the phosphatidic acid pathway, and it is mainly associated with the liver and adipose tissue. All membrane-localized enzymes are coloured dark green in the image. First, dihydroxyacetone phosphate (or glycerone phosphate) from glycolysis is used by the cytosolic enzyme glycerol-3-phosphate dehydrogenase [NAD(+)] to synthesize sn-glycerol 3-phosphate. Second, the mitochondrial outer membrane enzyme glycerol-3-phosphate acyltransferase esterifies an acyl-group to the sn-1 position of sn-glycerol 3-phosphate to form 1-acyl-sn-glycerol 3-phosphate (lysophosphatidic acid or LPA). The next three steps are localized to the endoplasmic reticulum membrane. The enzyme 1-acyl-sn-glycerol-3-phosphate acyltransferase converts LPA into phosphatidic acid (1,2-diacyl-sn-glycerol 3-phosphate) by esterifying an acyl-group to the sn-2 position of the glycerol backbone. Next, magnesium-dependent phosphatidate phosphatase catalyzes the conversion of phosphatidic acid into diacylglycerol. Last, the enzyme diacylglycerol O-acyltransferase synthesizes triacylglycerol from diacylglycerol and a fatty acyl-CoA.

References:
PMID 18238778, PMID 21873652, PMID 16214399, PMID 8944226, PMID 24549054, PMID 7772607, PMID 14702039, PMID 17974005

Pathway: De Novo Triacylglycerol Biosynthesis TG(16:1(9Z)/22:2(13Z,16Z)/18:1(9Z)) (SMP0021496, PW022371)